Cardiolipin Biosynthesis CL(13:0/a-13:0/14:0/a-25:0) (SMP0196024)

Organism: Homo sapiens
Category: Metabolite Pathway / Metabolic

Reactions among these elements:
1. Dihydroxyacetone phosphate + NADH => Glycerol 3-phosphate + NAD; catalysed by Glycerol-3-phosphate dehydrogenase [NAD(+)], cytoplasmic (GPD1)

Proteins:
Glycerol-3-phosphate dehydrogenase [NAD(+)], cytoplasmic (GPD1, P21695); 1-Acyl-sn-glycerol-3-phosphate acyltransferase epsilon (AGPAT5, Q9NUQ2); Phosphatidate cytidylyltransferase 2 (CDS2, O95674); CDP-diacylglycerol--glycerol-3-phosphate 3-phosphatidyltransferase, mitochondrial (PGS1, Q32NB8); Phosphatidylglycerophosphatase and protein-tyrosine phosphatase 1 (PTPMT1, Q8WUK0); Glycerol-3-phosphate acyltransferase

Genes in the diagram:
GPAM

Metabolites:
Anteisotridecanoyl-CoA; Coenzyme A; Cytidine monophosphate; Cytidine triphosphate; Dihydroxyacetone phosphate; Glycerol 3-phosphate; Hydrogen Ion; NAD; NADH; PG(16:0/16:0); Phosphate; Pyrophosphate; Tridecanoyl-CoA; Water

Summary:
Cardiolipin (CL) is an important component of the inner mitochondrial membrane where it constitutes about 20% of the total lipid composition. It is essential for the optimal function of numerous enzymes that are involved in mitochondrial energy metabolism (Wikipedia). Cardiolipin biosynthesis occurs mainly in the mitochondria, but there also exists an alternative synthesis route for CDP-diacylglycerol that takes place in the endoplasmic reticulum. This second route may supplement this pathway. All membrane-localized enzymes are coloured dark green in the image. First, dihydroxyacetone phosphate (or glycerone phosphate) from glycolysis is used by the cytosolic enzyme glycerol-3-phosphate dehydrogenase [NAD(+)] to synthesize sn-glycerol 3-phosphate. Second, the mitochondrial outer membrane enzyme glycerol-3-phosphate acyltransferase esterifies an acyl-group to the sn-1 position of sn-glycerol 3-phosphate to form 1-acyl-sn-glycerol 3-phosphate (lysophosphatidic acid or LPA). Third, the enzyme 1-acyl-sn-glycerol-3-phosphate acyltransferase converts LPA into phosphatidic acid (PA or 1,2-diacyl-sn-glycerol 3-phosphate) by esterifying an acyl-group to the sn-2 position of the glycerol backbone. PA is then transferred to the inner mitochondrial membrane to continue cardiolipin synthesis. Fourth, magnesium-dependent phosphatidate cytidylyltransferase catalyzes the conversion of PA into CDP-diacylglycerol. Fifth, CDP-diacylglycerol--glycerol-3-phosphate 3-phosphatidyltransferase synthesizes phosphatidylglycerophosphate (PGP). Sixth, phosphatidylglycerophosphatase and protein-tyrosine phosphatase dephosphorylates PGP to form phosphatidylglycerol (PG). Last, cardiolipin synthase catalyzes the synthesis of cardiolipin by transferring a phosphatidyl group from a second CDP-diacylglycerol to PG. It requires a divalent metal cation cofactor.

References:
PMID 16678169, PMID 21173190, PMID 22409430, PMID 16460752, PMID 24549054, PMID 7772607, PMID 14702039, PMID 17974005